MGYG000316425.gff (ParkinsonLab/ChickenGIT_modeling): Bifidobacterium shunt
Organism: an organism or community that the file does not name
14 reactions and 6 genes.
The model file names no subsystems; reactions are grouped by the subsystem or pathway that their identifiers have in BiGG, VMH, KEGG or MetaCyc, so a group may be only a fragment of its pathway.

reaction | equation | compartment | EC | gene rule | PMID
rxn00225_c0: ATP:acetate phosphotransferase | ATP + Acetate <=> ADP + Acetylphosphate | cytosol | 2.7.2.1 | MGYG000316425_4_37842_39035 | -
rxn01106_c0: 2-Phospho-D-glycerate 2,3-phosphomutase | 2-Phospho-D-glycerate <=> 3-Phosphoglycerate | cytosol | 5.4.2.12 | MGYG000316425_6_23467_24948 | -
rxn01100_c0: ATP:3-phospho-D-glycerate 1-phosphotransferase | ATP + 3-Phosphoglycerate <=> ADP + 1,3-Bisphospho-D-glycerate | cytosol | 2.7.2.3 | MGYG000316425_21_4672_3503 | -
rxn00781_c0: D-Glyceraldehyde-3-phosphate:NAD+ oxidoreductase(phosphorylating) | Phosphate + NAD + Glyceraldehyde3-phosphate <=> H+ + NADH + 1,3-Bisphospho-D-glycerate | cytosol | 1.2.1.12 | MGYG000316425_5_33848_34825 | -
rxn00785_c0: D-Fructose 6-phosphate:D-glyceraldehyde-3-phosphate glycolaldehyde transferase | D-fructose-6-phosphate + Glyceraldehyde3-phosphate <=> D-Xylulose5-phosphate + D-Erythrose4-phosphate | cytosol | 2.2.1.1 | MGYG000316425_2_41418_39463 | -
rxn01187_c0: D-Xylulose 5-phosphate D-glyceraldehyde-3-phosphate-lyase (adding phosphate; acetyl-phosphate-forming) | Phosphate + D-Xylulose5-phosphate => H2O + Acetylphosphate + Glyceraldehyde3-phosphate | cytosol | 4.1.2.9 | MGYG000316425_8_57948_55609 | -
rxn01200_c0: Sedoheptulose-7-phosphate:D-glyceraldehyde-3-phosphate glycolaldehyde transferase | Glyceraldehyde3-phosphate + Sedoheptulose7-phosphate <=> D-Xylulose5-phosphate + ribose-5-phosphate | cytosol | 2.2.1.1 | MGYG000316425_2_41418_39463 | -
rxn04443_c0: sedoheptulose-7-phosphate:D-glyceraldehyde-3-phosphate glycolaldehydetransferase | ribose-5-phosphate + Aminofructose 6-phosphate <=> Sedoheptulose7-phosphate + Iminoerythrose 4-phosphate | cytosol | 2.2.1.1 | MGYG000316425_2_41418_39463 | -
rxn04678_c0: D-Sedoheptulose-7-phosphate:thiamin diphosphate glycolaldehydetransferase | Sedoheptulose7-phosphate + TPP <=> ribose-5-phosphate + 2-(1,2-Dihydroxyethyl)-TPP | cytosol | 2.2.1.1 | MGYG000316425_2_41418_39463 | -
rxn04676_c0: D-xylulose-5-phosphate:thiamin diphosphate glycolaldehydetransferase | D-Xylulose5-phosphate + TPP <=> Glyceraldehyde3-phosphate + 2-(1,2-Dihydroxyethyl)-TPP | cytosol | 2.2.1.1 | MGYG000316425_2_41418_39463 | -
rxn15228_c0: Sedoheptulose-7-phosphate:D-glyceraldehyde-3-phosphate glycolaldehyde transferase | Glyceraldehyde3-phosphate + Sedoheptulose7-phosphate <=> D-Xylulose5-phosphate + alpha-D-Ribose 5-phosphate | cytosol | 2.2.1.1 | MGYG000316425_2_41418_39463 | -
rxn15271_c0: beta-D-Fructose 6-phosphate:D-glyceraldehyde-3-phosphate glycolaldehyde transferase | Glyceraldehyde3-phosphate + 6-O-phosphonato-beta-D-fructofuranose <=> D-Xylulose5-phosphate + D-Erythrose4-phosphate | cytosol | 2.2.1.1 | MGYG000316425_2_41418_39463 | -
rxn15630_c0: sedoheptulose-7-phosphate:D-glyceraldehyde-3-phosphate glycolaldehydetransferase | Aminofructose 6-phosphate + alpha-D-Ribose 5-phosphate <=> Sedoheptulose7-phosphate + Iminoerythrose 4-phosphate | cytosol | 2.2.1.1 | MGYG000316425_2_41418_39463 | -
rxn15640_c0: D-Sedoheptulose-7-phosphate:thiamin diphosphate glycolaldehydetransferase | Sedoheptulose7-phosphate + TPP <=> 2-(1,2-Dihydroxyethyl)-TPP + alpha-D-Ribose 5-phosphate | cytosol | 2.2.1.1 | MGYG000316425_2_41418_39463 | -